One subsystem of Oscillatoria-nigro-viridis (paromita98/RECONSTRUCTION-OF-GENOME-SCALE-METABOLIC-MODEL), a genome-scale metabolic model of an organism or community that the file does not name: 7 reactions and 2 genes.

1. L-Cysteine hydrogen-sulfide-lyase (deaminating; pyruvate-forming), EC 4.4.1.1, 4.4.1.28
   H2O + L-Cysteine => H+ + NH3 + Pyruvate + H2S  (cytosol)
   Genes: NC_019729_1_3553033_3553962 or NC_019729_1_5587316_5586384

2. L-Cystine L-Cysteine-lyase (deaminating), EC 4.4.1.13, 4.4.1.6, 4.4.1.8
   H2O + L-Cystine <=> NH3 + Pyruvate + Thiocysteine  (cytosol)

3. Cystathionine L-homocysteine-lyase (deaminating), EC 4.4.1.13, 4.4.1.6, 4.4.1.8
   H2O + Cystathionine => NH3 + Pyruvate + Homocysteine  (cytosol)

4. Selenocystathionine L-homocysteine-lyase (deaminating), EC 4.4.1.13, 4.4.1.6, 4.4.1.8
   H2O + Selenocystathionine => NH3 + Pyruvate + Selenohomocysteine  (cytosol)

5. S-Alkyl-L-cysteine alkylthiol-lyase (deaminating), EC 4.4.1.13, 4.4.1.6, 4.4.1.8
   H2O + H+ + S-Alkyl-L-cysteine => NH3 + Pyruvate + Alkyl thiol  (cytosol)

6. RS-CH2-CH(NH3+)COO- thiol-lyase (deaminating), EC 4.4.1.13, 4.4.1.6, 4.4.1.8
   H2O + H+ + S-Aryl-L-cysteine => NH3 + Pyruvate + RSH  (cytosol)

7. L-cystathionine L-homocysteine-lyase (deaminating; pyruvate-forming), EC 4.4.1.13, 4.4.1.6, 4.4.1.8
   H2O + (2R)-2-azaniumyl-4-{[(2R)-2-azaniumyl-2-carboxylatoethyl]sulfanyl}butanoate => NH3 + Pyruvate + Homocysteine  (cytosol)

Subsystem: glucosinolate biosynthesis from dihomomethionine